Andres (Talon-Jost/SynCom): NAD phosphorylation and dephosphorylation
Organism: an organism or community that the file does not name
13 reactions and 7 genes.

1. ATP:NAD+ 2'-phosphotransferase, EC 2.7.1.23
   ATP + NAD -> H+ + ADP + NADP  (cytosol)
   Genes: gnl_DSMZ_unitig_0_quiver_consensus_2989235_2990089
   KEGG R00104; MetaNetX MNXR101882

2. Glycerone phosphate phosphohydrolase (alkaline optimum), EC 3.1.3.2
   H2O + Glycerone-phosphate -> Phosphate + Glycerone  (cytosol)
   Genes: gnl_DSMZ_unitig_0_quiver_consensus_1357004_1357747 or gnl_DSMZ_unitig_0_quiver_consensus_3845212_3844103 or gnl_DSMZ_unitig_0_quiver_consensus_3846544_3845435 or gnl_DSMZ_unitig_0_quiver_consensus_5978647_5980140
   KEGG R01010; MetaNetX MNXR95764

3. thiamin monophosphate phosphohydrolase, EC 3.1.3.2
   H2O + Thiamine phosphate -> Phosphate + Thiamin  (cytosol)
   Genes: gnl_DSMZ_unitig_0_quiver_consensus_1357004_1357747 or gnl_DSMZ_unitig_0_quiver_consensus_3845212_3844103 or gnl_DSMZ_unitig_0_quiver_consensus_3846544_3845435 or gnl_DSMZ_unitig_0_quiver_consensus_5978647_5980140
   KEGG R02135; MetaNetX MNXR104823

4. 4-Nitrophenyl phosphate phosphohydrolase, EC 3.1.3.2
   H2O + 4-Nitrophenyl phosphate -> Phosphate + PNP  (cytosol)
   Genes: gnl_DSMZ_unitig_0_quiver_consensus_1357004_1357747 or gnl_DSMZ_unitig_0_quiver_consensus_3845212_3844103 or gnl_DSMZ_unitig_0_quiver_consensus_3846544_3845435 or gnl_DSMZ_unitig_0_quiver_consensus_5978647_5980140
   KEGG R03024; MetaNetX MNXR107896

5. 2-Amino-4-hydroxy-6-(erythro-1,2,3-trihydroxypropyl) dihydropteridine triphosphate phosphohydrolase (alkaline optimum), EC 3.1.3.2, 3.1.3.1
   3 H2O + 7,8-Dihydroneopterin 3'-triphosphate -> 3 Phosphate + 2 H+ + Dihydroneopterin  (cytosol)
   Genes: gnl_DSMZ_unitig_0_quiver_consensus_1357004_1357747 or gnl_DSMZ_unitig_0_quiver_consensus_3845212_3844103 or gnl_DSMZ_unitig_0_quiver_consensus_3846544_3845435 or gnl_DSMZ_unitig_0_quiver_consensus_5978647_5980140
   MetaNetX MNXR95665

6. NAD(P) transhydrogenase (periplasm), EC 7.1.1.1, 1.6.1.5
   NADH [cytosol] + NADP [cytosol] + 2 H+ [extracellular space] -> 2 H+ [cytosol] + NAD [cytosol] + NADPH [cytosol]
   Genes: gnl_DSMZ_unitig_0_quiver_consensus_134438_133008 and gnl_DSMZ_unitig_0_quiver_consensus_135895_134480

7. NAD kinase (GTP), EC 2.7.1.23
   NAD + GTP -> H+ + NADP + GDP  (cytosol)
   Genes: gnl_DSMZ_unitig_0_quiver_consensus_2989235_2990089

8. NAD kinase (dATP), EC 2.7.1.23
   NAD + dATP -> H+ + NADP + dADP  (cytosol)
   Genes: gnl_DSMZ_unitig_0_quiver_consensus_2989235_2990089

9. NAD kinase (dGTP), EC 2.7.1.23
   NAD + dGTP -> H+ + NADP + dGDP  (cytosol)
   Genes: gnl_DSMZ_unitig_0_quiver_consensus_2989235_2990089

10. NAD kinase (dCTP), EC 2.7.1.23
   NAD + dCTP -> H+ + NADP + dCDP  (cytosol)
   Genes: gnl_DSMZ_unitig_0_quiver_consensus_2989235_2990089

11. NAD kinase (dTTP), EC 2.7.1.23
   NAD + TTP -> H+ + NADP + dTDP  (cytosol)
   Genes: gnl_DSMZ_unitig_0_quiver_consensus_2989235_2990089

12. alkaline phosphatase, EC 3.1.3.2, 3.1.3.1
   H2O + ethylphosphate -> Phosphate + Ethanol  (cytosol)
   Genes: gnl_DSMZ_unitig_0_quiver_consensus_1357004_1357747 or gnl_DSMZ_unitig_0_quiver_consensus_3845212_3844103 or gnl_DSMZ_unitig_0_quiver_consensus_3846544_3845435 or gnl_DSMZ_unitig_0_quiver_consensus_5978647_5980140

13. TRANS-RXN0-277.cp, EC 7.1.1.1, 1.6.1.5
   NADH [cytosol] + NADP [cytosol] + H+ [extracellular space] -> H+ [cytosol] + NAD [cytosol] + NADPH [cytosol]
   Genes: gnl_DSMZ_unitig_0_quiver_consensus_134438_133008 and gnl_DSMZ_unitig_0_quiver_consensus_135895_134480

Genes: gnl_DSMZ_unitig_0_quiver_consensus_2989235_2990089, gnl_DSMZ_unitig_0_quiver_consensus_1357004_1357747, gnl_DSMZ_unitig_0_quiver_consensus_3845212_3844103, gnl_DSMZ_unitig_0_quiver_consensus_3846544_3845435, gnl_DSMZ_unitig_0_quiver_consensus_5978647_5980140, gnl_DSMZ_unitig_0_quiver_consensus_134438_133008, gnl_DSMZ_unitig_0_quiver_consensus_135895_134480